One subsystem of Path2Models BMID000000141988, a genome-scale metabolic model of Variovorax paradoxus (strain EPS): 19 reactions and 48 genes.
The model assigns no subsystems; reactions are grouped by the KEGG pathway of their KEGG reaction, so a group may be only a fragment of its pathway. Arrows are two-way because the pipeline did not curate directions.

reaction | equation | compartment | EC | gene rule | PMID
6-phospho-D-gluconate:NADP+ 2-oxidoreductase (decarboxylating) | CO(2) + D-ribulose 5-phosphate(2-) + NADPH <=> 6-phosphonatooxy-D-gluconate + NADP(+) | intracellular | 1.1.1.-, 1.1.1.44 | Varpa_1860 or MetaCyc_GHGJ_1878_MONOMER or MetaCyc_GHGJ_2180_MONOMER or MetaCyc_GHGJ_4642_MONOMER | -
6-phospho-D-gluconate:NADP+ 2-oxidoreductase | H(+) + 6-phospho-2-dehydro-D-gluconate(3-) + NADPH <=> 6-phosphonatooxy-D-gluconate + NADP(+) | intracellular | 1.1.1.43 | MetaCyc_GHGJ_2221_MONOMER | -
D-glucose-6-phosphate:NADP+ 1-oxidoreductase | H(+) + 6-O-phosphono-D-glucono-1,5-lactone + NADPH <=> NADP(+) + beta-D-glucose 6-phosphate(2-) | intracellular | 1.1.1.49 | Varpa_1180 or MetaCyc_GHGJ_1192_MONOMER | -
Isocitrate:NADP+ oxidoreductase (decarboxylating) | CO(2) + 2-oxoglutarate + NADPH <=> NADP(+) + isocitrate(3-) | intracellular | 1.1.1.42 | Varpa_1457 or Varpa_3278 or Varpa_4752 | -
glutathione:NADP+ oxidoreductase | H(+) + glutathione disulfide(2-) + NADPH <=> NADP(+) + 2 glutathione | intracellular | 1.6.4.2, 1.8.1.7 | Varpa_5636 | -
glutathione:hydrogen-peroxide oxidoreductase | hydrogen peroxide + 2 glutathione <=> glutathione disulfide(2-) + 2 H2O | intracellular | 1.11.1.9 | Varpa_0230 or Varpa_5881 | -
gamma-L-glutamyl-L-cysteine:glycine ligase (ADP-forming) | H(+) + glutathione + ADP + phosphate <=> glycine + ATP + L-gamma-glutamyl-L-cysteinate(1-) | intracellular | 6.3.2.3 | Varpa_0454 or MetaCyc_GHGJ_460_MONOMER | -
L-glutamate:L-cysteine gamma-ligase (ADP-forming) | H(+) + L-gamma-glutamyl-L-cysteinate(1-) + ADP + phosphate <=> ATP + L-cysteine zwitterion + L-glutamate | intracellular | 6.3.2.2 | Varpa_0450 or Varpa_4191 or MetaCyc_GHGJ_456_MONOMER or MetaCyc_GHGJ_530_MONOMER or MetaCyc_GHGJ_4230_MONOMER | -
L-cysteinylglycine dipeptidase | H2O + L-cysteinylglycine <=> glycine + L-cysteine zwitterion | intracellular | 3.4.11.1, 3.4.11.2, 3.4.11.23, 3.4.13.-, 3.4.13.18, 3.4.13.3 | Varpa_3579 or Varpa_4380 or Varpa_2829 or MetaCyc_GHGJ_4423_MONOMER | -
R04951 | H2O + R-S-Cysteinylglycine <=> S-alkyl-L-cysteine + glycine | intracellular | 3.4.11.1, 3.4.11.2, 3.4.11.23, 3.4.13.- | Varpa_3579 or Varpa_4380 or Varpa_2829 | -
(5-Glutamyl)-peptide:amino-acid 5-glutamyltransferase | H2O + R-S-Glutathione <=> H(+) + R-S-Cysteinylglycine + L-glutamate | intracellular | 2.3.2.2 | Varpa_1349 or Varpa_1789 or Varpa_1957 | -
glutathione gamma-glutamylaminopeptidase | H2O + glutathione <=> L-cysteinylglycine + L-glutamate | intracellular | 2.3.2.2, 3.4.11.4, 3.4.19.13 | Varpa_1349 or Varpa_1789 or Varpa_1957 | -
glutathione:L-amino-acid 5-glutamyltransferase | H(+) + an L-amino acid + glutathione <=> 5-L-glutamyl amino acid + L-cysteinylglycine | intracellular | 2.3.2.2 | Varpa_1349 or Varpa_1789 or Varpa_1957 or MetaCyc_GHGJ_1975_MONOMER or MetaCyc_GHGJ_1362_MONOMER or MetaCyc_GHGJ_1807_MONOMER | -
(5-L-Glutamyl)-L-amino-acid 5-glutamyltransferase (cyclizing) | H(+) + an L-amino acid + 5-oxo-L-prolinate <=> 5-L-glutamyl amino acid | intracellular | 2.3.2.4 | - | -
5-oxo-L-proline amidohydrolase (ATP-hydrolysing) | 2 H2O + ATP + 5-oxo-L-prolinate <=> H(+) + ADP + L-glutamate + phosphate | intracellular | 3.5.2.9 | MetaCyc_GHGJ_835_MONOMER or MetaCyc_GHGJ_836_MONOMER | -
RX:glutathione R-transferase | hexyl group + R-S-Glutathione <=> glutathione + RX | intracellular | 2.5.1.18 | Varpa_0047 or Varpa_1057 or Varpa_1839 or Varpa_1875 or Varpa_1915 or Varpa_2355 or Varpa_2409 or Varpa_2482 or Varpa_4278 or Varpa_4313 or Varpa_5236 or Varpa_5481 or Varpa_5643 or Varpa_5887 | -
S-adenosylmethioninamine:spermidine 3-aminopropyltransferase | H(+) + 5'-S-methyl-5'-thioadenosine + spermine(4+) <=> spermidine(3+) + S-adenosylmethioninaminium | intracellular | 2.5.1.16, 2.5.1.22 | Varpa_5987 or MetaCyc_GHGJ_6052_MONOMER | -
S-adenosylmethioninamine:putrescine 3-aminopropyltransferase | H(+) + spermidine(3+) + 5'-S-methyl-5'-thioadenosine <=> putrescine + S-adenosylmethioninaminium | intracellular | 2.5.1.16 | Varpa_5987 or MetaCyc_GHGJ_6052_MONOMER | -
S-adenosylmethioninamine:cadaverine 3-aminopropyltransferase | H(+) + 5'-S-methyl-5'-thioadenosine + aminopropylcadaverine <=> S-adenosylmethioninaminium + cadaverine | intracellular | 2.5.1.16 | Varpa_5987 | -

Genes: Varpa_1860, MetaCyc_GHGJ_1878_MONOMER, MetaCyc_GHGJ_2180_MONOMER, MetaCyc_GHGJ_4642_MONOMER, Varpa_1180, MetaCyc_GHGJ_1192_MONOMER, Varpa_5987, MetaCyc_GHGJ_6052_MONOMER, Varpa_3579, Varpa_4380, Varpa_2829, Varpa_1349, Varpa_1789, Varpa_1957, Varpa_0230, Varpa_5881, Varpa_1457, Varpa_3278, Varpa_4752, Varpa_0454, MetaCyc_GHGJ_460_MONOMER, Varpa_0450, Varpa_4191, MetaCyc_GHGJ_456_MONOMER, MetaCyc_GHGJ_530_MONOMER, MetaCyc_GHGJ_4230_MONOMER, MetaCyc_GHGJ_4423_MONOMER, MetaCyc_GHGJ_1975_MONOMER, MetaCyc_GHGJ_1362_MONOMER, MetaCyc_GHGJ_1807_MONOMER, Varpa_0047, Varpa_1057, Varpa_1839, Varpa_1875, Varpa_1915, Varpa_2355, Varpa_2409, Varpa_2482, Varpa_4278, Varpa_4313, Varpa_5236, Varpa_5481, Varpa_5643, Varpa_5887, Varpa_5636, MetaCyc_GHGJ_2221_MONOMER, MetaCyc_GHGJ_835_MONOMER, MetaCyc_GHGJ_836_MONOMER

Subsystem: Glutathione metabolism